One subsystem of caujManual5a (davinsaviro/21soilGEMs), a genome-scale metabolic model of an organism or community that the file does not name: 69 reactions.

- Caffeate [periplasm] ⇌ Caffeate [cytoplasm]. T_p_to_c_C01197_p, no gene assigned.
- Catechol [periplasm] ⇌ Catechol [cytoplasm]. T_p_to_c_C00090_p, no gene assigned.
- Co2+ [periplasm] ⇌ Cobalt ion [cytoplasm]. T_p_to_c_C00175_p, no gene assigned.
- Coniferol [periplasm] ⇌ Coniferyl alcohol [cytoplasm]. T_p_to_c_C00590_p, no gene assigned.
- H2O [periplasm] ⇌ H2O [cytoplasm]. T_p_to_c_C00001_p, no gene assigned.
- H+ [periplasm] ⇌ H+ [cytoplasm]. T_p_to_c_C00080_p, no gene assigned.
- NH3 [periplasm] ⇌ Ammonia [cytoplasm]. T_p_to_c_C00014_p, no gene assigned.
- O2 [periplasm] ⇌ Oxygen [cytoplasm]. T_p_to_c_C00007_p, no gene assigned.
- 4-Coumarate [periplasm] ⇌ 4-Coumarate [cytoplasm]. T_p_to_c_C00811_p, no gene assigned.
- Toluol [periplasm] ⇌ Toluene [cytoplasm]. T_p_to_c_C01455_p, no gene assigned.
- CO2 [periplasm] ⇌ CO2 [cytoplasm]. T_p_to_c_C00011_p, no gene assigned.
- ddca [periplasm] ⇌ Dodecanoic acid [cytoplasm]. T_p_to_c_C02679_p, no gene assigned.
- Glycerol [periplasm] ⇌ Glycerol [cytoplasm]. T_p_to_c_C00116_p, no gene assigned.
- D-Glyceraldehyde [periplasm] ⇌ D-Glyceraldehyde [cytoplasm]. T_p_to_c_C00577_p, no gene assigned.
- cis-Aconitate [periplasm] ⇌ cis-Aconitate [cytoplasm]. T_p_to_c_C00417_p, no gene assigned.
- L-Alanine [periplasm] ⇌ L-Alanine [cytoplasm]. T_p_to_c_C00041_p, no gene assigned.
- Hexahydrobenzoic acid [periplasm] ⇌ Cyclohexane-1-carboxylate [cytoplasm]. T_p_to_c_C09822_p (EC 1.3.8.11), no gene assigned.
- Ethanol [periplasm] ⇌ Ethanol [cytoplasm]. T_p_to_c_C00469_p, no gene assigned.
- 2-Oxoglutarate [periplasm] ⇌ 2-Oxoglutarate [cytoplasm]. T_p_to_c_C00026_p, no gene assigned.
- Glycine [periplasm] ⇌ Glycine [cytoplasm]. T_p_to_c_C00037_p, no gene assigned.
- D-Ribose [periplasm] ⇌ D-Ribose [cytoplasm]. T_p_to_c_C00121_p, no gene assigned.
- 4-Hydroxybenzoate [periplasm] ⇌ 4-Hydroxybenzoate [cytoplasm]. T_p_to_c_C00156_p, no gene assigned.
- Glycolate [periplasm] ⇌ Glycolate [cytoplasm]. T_p_to_c_C00160_p, no gene assigned.
- Propionate [periplasm] ⇌ Propanoate [cytoplasm]. T_p_to_c_C00163_p, no gene assigned.
- Benzoate [periplasm] ⇌ Benzoate [cytoplasm]. T_p_to_c_C00180_p, no gene assigned.
- L-Threonine [periplasm] ⇌ L-Threonine [cytoplasm]. T_p_to_c_C00188_p, no gene assigned.
- Protocatechuate [periplasm] ⇌ 3,4-Dihydroxybenzoate [cytoplasm]. T_p_to_c_C00230_p, no gene assigned.
- GLCN [periplasm] ⇌ D-Gluconic acid [cytoplasm]. T_p_to_c_C00257_p, no gene assigned.
- Quinate [periplasm] ⇌ Quinate [cytoplasm]. T_p_to_c_C00296_p, no gene assigned.
- Vanillin [periplasm] ⇌ 4-Hydroxy-3-methoxy-benzaldehyde [cytoplasm]. T_p_to_c_C00755_p, no gene assigned.
- 3-Oxoadipate [periplasm] ⇌ 3-Oxoadipate [cytoplasm]. T_p_to_c_C00846_p, no gene assigned.
- Gallate [periplasm] ⇌ Gallate [cytoplasm]. T_p_to_c_C01424_p, no gene assigned.
- L-Glutamate [periplasm] ⇌ L-Glutamate [cytoplasm]. T_p_to_c_C00025_p, no gene assigned.
- L-Aspartate [periplasm] ⇌ L-Aspartate [cytoplasm]. T_p_to_c_C00049_p, no gene assigned.
- L-Phenylalanine [periplasm] ⇌ L-Phenylalanine [cytoplasm]. T_p_to_c_C00079_p, no gene assigned.
- L-Tyrosine [periplasm] ⇌ L-Tyrosine [cytoplasm]. T_p_to_c_C00082_p, no gene assigned.
- L-Proline [periplasm] ⇌ L-Proline [cytoplasm]. T_p_to_c_C00148_p, no gene assigned.
- Citrate [periplasm] ⇌ Citrate [cytoplasm]. T_p_to_c_C00158_p, no gene assigned.
- Palmitate [periplasm] ⇌ Hexadecanoic acid [cytoplasm]. T_p_to_c_C00249_p, no gene assigned.
- Isocitrate [periplasm] ⇌ Isocitrate [cytoplasm]. T_p_to_c_C00311_p, no gene assigned.
- GABA [periplasm] ⇌ 4-Aminobutanoate [cytoplasm]. T_p_to_c_C00334_p, no gene assigned.
- L-Lysine [periplasm] ⇌ L-Lysine [cytoplasm]. T_p_to_c_C00047_p, no gene assigned.
- 2-phenylacetate [periplasm] ⇌ Phenylacetic acid [cytoplasm]. T_p_to_c_C07086_p, no gene assigned.
- 2-Dehydro-D-gluconate [periplasm] ⇌ 2-Keto-D-gluconic acid [cytoplasm]. T_p_to_c_C06473_p, no gene assigned.
- Acetate [periplasm] ⇌ Acetate [cytoplasm]. T_p_to_c_C00033_p, no gene assigned.
- L-Arginine [periplasm] ⇌ L-Arginine [cytoplasm]. T_p_to_c_C00062_p, no gene assigned.
- Choline [periplasm] ⇌ Choline [cytoplasm]. T_p_to_c_C00114_p, no gene assigned.
- L-Cysteine [periplasm] ⇌ L-Cysteine [cytoplasm]. T_p_to_c_C00097_p, no gene assigned.
- D-Lactate [periplasm] ⇌ (R)-Lactate [cytoplasm]. T_p_to_c_C00256_p, no gene assigned.
- Fe2+ [periplasm] ⇌ Fe2+ [cytoplasm]. T_p_to_c_C14818_p, no gene assigned.
- Fumarate [periplasm] ⇌ Fumarate [cytoplasm]. T_p_to_c_C00122_p, no gene assigned.
- BET [periplasm] ⇌ Betaine [cytoplasm]. T_p_to_c_C00719_p, no gene assigned.
- H2 [periplasm] ⇌ Hydrogen [cytoplasm]. T_p_to_c_C00282_p, no gene assigned.
- H2CO3 [periplasm] ⇌ HCO3- [cytoplasm]. T_p_to_c_C00288_p, no gene assigned.
- L-Histidine [periplasm] ⇌ L-Histidine [cytoplasm]. T_p_to_c_C00135_p, no gene assigned.
- L-Isoleucine [periplasm] ⇌ L-Isoleucine [cytoplasm]. T_p_to_c_C00407_p, no gene assigned.
- L-Lactate [periplasm] ⇌ (S)-Lactate [cytoplasm]. T_p_to_c_C00186_p, no gene assigned.
- L-Leucine [periplasm] ⇌ L-Leucine [cytoplasm]. T_p_to_c_C00123_p, no gene assigned.
- Phosphate [periplasm] ⇌ Orthophosphate [cytoplasm]. T_p_to_c_C00009_p, no gene assigned.
- Putrescine [periplasm] ⇌ Putrescine [cytoplasm]. T_p_to_c_C00134_p, no gene assigned.
- L-Serine [periplasm] ⇌ L-Serine [cytoplasm]. T_p_to_c_C00065_p, no gene assigned.
- Sulfate [periplasm] ⇌ Sulfate [cytoplasm]. T_p_to_c_C00059_p, no gene assigned.
- Spermidine [periplasm] ⇌ Spermidine [cytoplasm]. T_p_to_c_C00315_p, no gene assigned.
- Succinate [periplasm] ⇌ Succinate [cytoplasm]. T_p_to_c_C00042_p, no gene assigned.
- Taurine [periplasm] ⇌ Taurine [cytoplasm]. T_p_to_c_C00245_p, no gene assigned.
- H2S2O3 [periplasm] ⇌ Thiosulfate [cytoplasm]. T_p_to_c_C00320_p, no gene assigned.
- L-Valine [periplasm] ⇌ L-Valine [cytoplasm]. T_p_to_c_C00183_p, no gene assigned.
- 2-keto-3-deoxygluconate [periplasm] ⇌ 2-Dehydro-3-deoxy-D-gluconate [cytoplasm]. T_p_to_c_C00204_p, no gene assigned.
- Nitrite [periplasm] ⇌ Nitrite [cytoplasm]. T_p_to_c_C00088_p, no gene assigned.

Subsystem: Transport between p and c